Purine metabolism in Xanthomonas translucens pv. undulosa
Subsystem of KBase model GCF_001021935.1, a genome-scale metabolic model of Xanthomonas translucens pv. undulosa. It holds 50 reactions and 37 genes.
The model file names no subsystems; reactions are grouped by the subsystem or pathway that their identifiers have in BiGG, VMH, KEGG or MetaCyc, so a group may be only a fragment of its pathway.

1. guanosine-3',5'-bis(diphosphate) 3'-diphosphohydrolase, EC 3.1.7.2
   H2O + Guanosine 3',5'-bis(diphosphate) => PPi + GDP  (cytosol)
   Genes: FD63_RS03125

2. ATP:AMP phosphotransferase, EC 2.7.4.3
   ATP + AMP + H+ <=> 2 ADP  (cytosol)
   Genes: FD63_RS14735

3. 1-(5-Phospho-D-ribosyl)-5-amino-4-imidazolecarboxylate carboxy-lyase, EC 4.1.1.21
   H+ + 5'-Phosphoribosyl-4-carboxy-5-aminoimidazole => CO2 + AIR  (cytosol)
   Genes: (FD63_RS11260 and FD63_RS11255) or FD63_RS11255 or FD63_RS11260

4. 2-(Formamido)-N1-(5-phosphoribosyl)acetamidine cyclo-ligase (ADP-forming), EC 6.3.3.1
   ATP + 5'-Phosphoribosylformylglycinamidine <=> ADP + Phosphate + H+ + AIR  (cytosol)
   Genes: FD63_RS12640

5. 2'-Deoxyguanosine 5'-monophosphate phosphohydrolase, EC 3.1.3.5
   H2O + dGMP => Phosphate + Deoxyguanosine  (cytosol)
   Genes: FD63_RS13280 and FD63_RS11150

6. rxn04457
   5-Hydroxy-2-oxo-4-ureido-2,5-dihydro-1H-imidazole-5-carboxylate => CO2 + (R)-Allantoin  (cytosol)

7. 5-phosphoribosylamine:diphosphate phospho-alpha-D-ribosyltransferase (glutamate-amidating), EC 2.4.2.14
   H2O + L-Glutamine + PRPP => PPi + L-Glutamate + H+ + 5-Phosphoribosylamine  (cytosol)
   Genes: FD63_RS03985

8. 5-Phospho-D-ribosylamine:glycine ligase (ADP-forming), EC 6.3.4.13
   ATP + Glycine + 5-Phosphoribosylamine => ADP + Phosphate + H+ + GAR  (cytosol)
   Genes: FD63_RS17140

9. 10-Formyltetrahydrofolate:5'-phosphoribosylglycinamide formyltransferase, EC 2.1.2.2
   10-Formyltetrahydrofolate + GAR <=> H+ + Tetrahydrofolate + N-Formyl-GAR  (cytosol)
   Genes: FD63_RS12655

10. 10-Formyltetrahydrofolate:5'-phosphoribosyl-5-amino-4-imidazolecarboxamide formyltransferase, EC 2.1.2.3
   10-Formyltetrahydrofolate + AICAR <=> Tetrahydrofolate + FAICAR  (cytosol)
   Genes: FD63_RS17135

11. IMP 1,2-hydrolase (decyclizing), EC 2.1.2.3, 3.5.4.10
   H2O + IMP <=> FAICAR  (cytosol)
   Genes: FD63_RS17135

12. 5'-Phosphoribosylformylglycinamide:L-glutamine amido-ligase (ADP-forming), EC 6.3.5.3
   H2O + ATP + L-Glutamine + N-Formyl-GAR => ADP + Phosphate + L-Glutamate + H+ + 5'-Phosphoribosylformylglycinamidine  (cytosol)
   Genes: FD63_RS15825

13. ATP:GDP phosphotransferase, EC 2.7.4.6
   ATP + GDP <=> ADP + GTP  (cytosol)
   Genes: FD63_RS09120

14. Adenosine 5'-monophosphate phosphohydrolase, EC 3.1.3.5
   H2O + AMP => Phosphate + Adenosine  (cytosol)
   Genes: FD63_RS13280 and FD63_RS11150

15. Adenosine ribohydrolase, EC 3.2.2.1, 3.2.2.7, 3.2.2.8
   H2O + Adenosine <=> D-Ribose + Adenine  (cytosol)
   Genes: FD63_RS14340 and FD63_RS04455 and FD63_RS03145

16. Xanthosine ribohydrolase, EC 3.2.2.1, 3.2.2.8
   H2O + Xanthosine <=> D-Ribose + XAN  (cytosol)
   Genes: FD63_RS03145 and FD63_RS04455 and FD63_RS14340

17. Inosine ribohydrolase, EC 3.2.2.1, 3.2.2.2, 3.2.2.8
   H2O + Inosine <=> D-Ribose + HYXN  (cytosol)
   Genes: FD63_RS03145 and FD63_RS04455 and FD63_RS14340

18. Guanosine ribohydrolase, EC 3.2.2.1, 3.2.2.8
   H2O + Guanosine <=> D-Ribose + Guanine  (cytosol)
   Genes: FD63_RS14340 and FD63_RS04455 and FD63_RS03145

19. GMP:diphosphate 5-phospho-alpha-D-ribosyltransferase, EC 2.4.2.22, 2.4.2.7, 2.4.2.8
   PRPP + Guanine => PPi + H+ + GMP  (cytosol)
   Genes: FD63_RS05675

20. Guanosine 5'-monophosphate phosphohydrolase, EC 3.1.3.5
   H2O + GMP => Phosphate + Guanosine  (cytosol)
   Genes: FD63_RS13280 and FD63_RS11150

21. ATP:GMP phosphotransferase, EC 2.7.4.8
   ATP + H+ + GMP <=> ADP + GDP  (cytosol)
   Genes: FD63_RS03115

22. IMP:diphosphate phospho-D-ribosyltransferase, EC 2.4.2.8
   PRPP + HYXN => PPi + H+ + IMP  (cytosol)
   Genes: FD63_RS05675

23. IMP:L-aspartate ligase (GDP-forming), EC 6.3.4.4
   GTP + L-Aspartate + IMP => Phosphate + GDP + 2 H+ + Adenylosuccinate  (cytosol)
   Genes: FD63_RS04530

24. N6-(1,2-dicarboxyethyl)AMP AMP-lyase (fumarate-forming), EC 4.3.2.2
   Adenylosuccinate <=> AMP + Fumarate  (cytosol)
   Genes: FD63_RS08310

25. 1-(5'-Phosphoribosyl)-5-amino-4-(N-succinocarboxamide)-imidazole AMP-lyase, EC 4.3.2.2
   SAICAR <=> H+ + Fumarate + AICAR  (cytosol)
   Genes: FD63_RS08310

26. Inosine 5'-monophosphate phosphohydrolase, EC 3.1.3.5, 3.1.3.99
   H2O + IMP => Phosphate + Inosine  (cytosol)
   Genes: FD63_RS13280 and FD63_RS11150

27. IMP:NAD+ oxidoreductase, EC 1.1.1.205
   H2O + NAD + IMP <=> NADH + H+ + XMP  (cytosol)
   Genes: FD63_RS09190 and FD63_RS13010

28. Xanthosine 5'-phosphate phosphohydrolase, EC 3.1.3.5
   H2O + XMP => Phosphate + Xanthosine  (cytosol)
   Genes: FD63_RS13280 and FD63_RS11150

29. Xanthosine-5'-phosphate:ammonia ligase (AMP-forming), EC 6.3.4.1, 6.3.5.2
   ATP + NH3 + XMP => PPi + AMP + 3 H+ + GMP  (cytosol)

30. hypoxanthine:NAD+ oxidoreductase, EC 1.17.1.4
   H2O + NAD + HYXN <=> NADH + H+ + XAN  (cytosol)
   Genes: FD63_RS12155

31. xanthine:NAD+ oxidoreductase, EC 1.1.1.204, 1.17.1.4
   H2O + NAD + XAN => NADH + H+ + Urate  (cytosol)
   Genes: FD63_RS12155

32. XMP:pyrophosphate phosphoribosyltransferase, EC 2.4.2.22, 2.4.2.8
   PRPP + XAN => PPi + H+ + XMP  (cytosol)
   Genes: FD63_RS05675

33. AMP:diphosphate phospho-D-ribosyltransferase, EC 2.4.2.7, 2.4.2.8
   PRPP + Adenine => PPi + AMP + H+  (cytosol)
   Genes: FD63_RS07930

34. Adenosine aminohydrolase, EC 3.5.4.4
   H2O + H+ + Adenosine => NH3 + Inosine  (cytosol)
   Genes: FD63_RS15630

35. P1,P4-bis(5'-adenosyl)-tetraphosphate nucleotidebisphosphohydrolase, EC 3.6.1.41
   H2O + AppppA => 2 ADP  (cytosol)
   Genes: FD63_RS03295

36. ATP:(d)GMP phosphotransferase, EC 2.7.4.12, 2.7.4.8
   ATP + H+ + dGMP <=> ADP + dGDP  (cytosol)
   Genes: FD63_RS03115

37. ATP:dGDP phosphotransferase, EC 2.7.4.6
   ATP + dGDP <=> ADP + dGTP  (cytosol)
   Genes: FD63_RS09120

38. 1-(5-Phosphoribosyl)-5-amino-4-carboxyimidazole:L-aspartate ligase (ADP-forming), EC 6.3.2.6
   ATP + L-Aspartate + 5'-Phosphoribosyl-4-carboxy-5-aminoimidazole => ADP + Phosphate + H+ + SAICAR  (cytosol)
   Genes: FD63_RS17345

39. ATP:IDP phosphotransferase, EC 2.7.4.6
   ATP + IDP <=> ADP + ITP  (cytosol)
   Genes: FD63_RS09120

40. ADPribose ribophosphohydrolase, EC 3.6.1.-, 3.6.1.13, 3.6.1.21
   H2O + ADPribose => AMP + 2 H+ + ribose-5-phosphate  (cytosol)
   Genes: FD63_RS03060 and FD63_RS13735

41. 2'-Deoxyadenosine 5'-diphosphate:oxidized-thioredoxin 2'-oxidoreductase, EC 1.17.4.1
   ADP + trdrd => H2O + dADP + trdox  (cytosol)
   Genes: FD63_RS18060 or FD63_RS18065

42. ATP:dAMP phosphotransferase, EC 2.7.4.11, 2.7.4.3
   ATP + H+ + dAMP <=> ADP + dADP  (cytosol)
   Genes: FD63_RS14735

43. ATP:dADP phosphotransferase, EC 2.7.4.6
   ATP + dADP <=> ADP + dATP  (cytosol)
   Genes: FD63_RS09120

44. ATP:sulfate adenylyltransferase, EC 2.7.7.4
   ATP + Sulfate <=> PPi + APS  (cytosol)
   Genes: FD63_RS14235 or FD63_RS14230

45. ATP:adenylylsulfate 3'-phosphotransferase, EC 2.7.1.25
   ATP + APS <=> ADP + 3-phosphoadenylylsulfate + H+  (cytosol)
   Genes: FD63_RS14230

46. ATP:GTP 3'-diphosphotransferase, EC 2.7.6.5
   ATP + GTP <=> AMP + 2 H+ + Guanosine 5'-triphosphate,3'-diphosphate  (cytosol)
   Genes: FD63_RS03125 or (FD63_RS04610 and FD63_RS05070)

47. ATP diphosphate-lyase (cyclizing; 3',5'-cyclic-AMP-forming), EC 4.6.1.1
   ATP => PPi + H+ + cAMP  (cytosol)
   Genes: (FD63_RS00905 and FD63_RS01165) or (FD63_RS00905 and FD63_RS01165)

48. 2'-Deoxyadenosine 5'-monophosphate phosphohydrolase, EC 3.1.3.5
   H2O + dAMP => Phosphate + Deoxyadenosine  (cytosol)
   Genes: FD63_RS13280 and FD63_RS11150

49. Deoxyadenosine aminohydrolase, EC 3.5.4.4
   H2O + H+ + Deoxyadenosine => NH3 + Deoxyinosine  (cytosol)
   Genes: FD63_RS15630

50. 2'-Deoxyguanosine 5'-diphosphate:oxidized-thioredoxin 2'-oxidoreductase, EC 1.17.4.1
   GDP + trdrd => H2O + dGDP + trdox  (cytosol)
   Genes: FD63_RS18060 or FD63_RS18065